One subsystem of Path2Models BMID000000142405, a genome-scale metabolic model of Anabaena cylindrica (strain ATCC 27899 / PCC 7122): 14 reactions and 14 genes.
The model assigns no subsystems; reactions are grouped by the KEGG pathway of their KEGG reaction, so a group may be only a fragment of its pathway. Arrows are two-way because the pipeline did not curate directions.

reaction | equation | compartment | EC | gene rule | PMID
L-aspartate:oxygen oxidoreductase | H(+) + hydrogen peroxide + Iminoaspartate ⇌ dioxygen + L-aspartate(1-) | intracellular | 1.4.3.16 | Anacy_4876 | -
L-aspartate:NADP+ oxidoreductase (deaminating) | H(+) + H(+) + Iminoaspartate + NADPH ⇌ L-aspartate(1-) + NADP(+) | intracellular | 1.4.1.21 | Anacy_4876 | -
L-aspartate:NAD+ oxidoreductase (deaminating) | H(+) + H(+) + NADH(2-) + Iminoaspartate ⇌ L-aspartate(1-) + NAD(+) | intracellular | 1.4.1.21 | Anacy_4876 | -
Deamido-NAD+:L-glutamine amido-ligase (AMP-forming) | H2O + ATP + deamido-NAD(2-) + L-glutamine zwitterion ⇌ H(+) + diphosphate(3-) + AMP + NAD(+) + L-glutamate | intracellular | 6.3.1.5, 6.3.5.1 | Anacy_1672 | -
ATP:nicotinamide-nucleotide adenylyltransferase | H(+) + ATP + beta-nicotinamide D-ribonucleotide ⇌ diphosphate(3-) + NAD(+) | intracellular | 2.7.7.1, 2.7.7.18 | Anacy_0264 or Anacy_1670 | -
ATP:NAD+ 2'-phosphotransferase | H(+) + NADP(+) + ADP ⇌ ATP + NAD(+) | intracellular | 2.7.1.23 | Anacy_0355 or Anacy_0513 or Anacy_2817 or Anacy_2818 or Anacy_2819 | -
NADPH:NAD+ oxidoreductase | NADPH + NAD(+) ⇌ NADH(2-) + NADP(+) | intracellular | 1.6.1.1, 1.6.1.2 | Anacy_2817 or Anacy_2818 or Anacy_2819 or Anacy_0355 or Anacy_0513 | -
deamido-NAD+:ammonia ligase (AMP-forming) | H(+) + diphosphate(3-) + AMP + NAD(+) ⇌ NH4(+) + ATP + deamido-NAD(2-) | intracellular | 6.3.1.5, 6.3.5.1 | Anacy_1672 | -
ATP:nicotinamide-nucleotide adenylyltransferase | H(+) + nicotinate beta-D-ribonucleotide + ATP ⇌ diphosphate(3-) + deamido-NAD(2-) | intracellular | 2.7.7.1, 2.7.7.18 | Anacy_0264 or Anacy_1670 | -
Nicotinate-nucleotide:pyrophosphate phosphoribosyltransferase (carboxylating) | 2 H(+) + 5-phosphoribosyl diphosphate + quinolinate(2-) ⇌ diphosphate(3-) + CO(2) + nicotinate beta-D-ribonucleotide | intracellular | 2.4.2.19 | Anacy_1478 | -
Nicotinate D-ribonucleotide phosphohydrolase | nicotinate beta-D-ribonucleotide + H2O ⇌ beta-D-ribosylnicotinate + phosphate | intracellular | 3.1.3.5 | Anacy_0802 or Anacy_5116 | -
Nicotinate D-ribonucleotide:diphosphate phosphoribosyltransferase | H(+) + nicotinate + 5-phosphoribosyl diphosphate ⇌ diphosphate(3-) + nicotinate beta-D-ribonucleotide | intracellular | 2.4.2.11 | Anacy_1668 | -
glycerone phosphate:iminosuccinate alkyltransferase (cyclizing) | Iminoaspartate + glycerone phosphate ⇌ 2 H2O + quinolinate(2-) + phosphate | intracellular | 2.5.1.72 | Anacy_1111 | -
Nicotinamide ribonucleotide phosphohydrolase | H2O + beta-nicotinamide D-ribonucleotide ⇌ beta-nicotinamide D-riboside + phosphate | intracellular | 3.1.3.5 | Anacy_0802 or Anacy_5116 | -

Subsystem: Nicotinate and nicotinamide metabolism